One subsystem of AGORA2 Mycobacterium abscessus M152, a genome-scale metabolic model of Mycobacterium abscessus M152, version 2.01: 51 reactions and 35 genes.
Reactions are grouped by the subsystem they have in other AGORA2 strains.

1. Adenylate Kinase, EC 2.7.4.3
   AMP + ATP ⇌ 2 ADP  (cytoplasm)
   Genes: 1176125.3.1753_17.peg
   Rhea 12976; KEGG R00127; MetaNetX MNXR95450

2. adenylate kinase (Inorganic triphosphate), EC 2.7.4.3
   AMP + triphosphate(5-) ⇌ ADP + Diphosphate  (cytoplasm)
   Genes: Y1I_RS0108740
   MetaNetX MNXR480

3. Adentylate Kinase (GTP), EC 2.7.4.10, 2.7.4.4
   AMP + GTP ⇌ ADP + GDP  (cytoplasm)
   Genes: 1176125.3.1753_17.peg
   MetaNetX MNXR95452

4. Adenylate Cyclase, EC 4.6.1.1
   ATP → 3,5-cyclic AMP(1-) + Diphosphate  (cytoplasm)
   Genes: Y1I_RS0109730 or Y1I_RS0112515 or Y1I_RS0120435 or Y1I_RS0100875 or Y1I_RS0109730 or Y1I_RS0112515 or Y1I_RS0120435 or Y1I_RS0100875
   Rhea 15392; KEGG R00089; MetaNetX MNXR95444

5. Adenosine Kinase, EC 2.7.1.20, 2.7.1.74
   Adenosine + ATP → ADP + AMP + H+  (cytoplasm)
   Genes: Y1I_RS0103365
   Rhea 20827; KEGG R00185; MetaNetX MNXR95456

6. ADPribose Diphosphatase, EC 3.6.1.13
   ADPribose + H2O → AMP + 2 H+ + alpha-D-Ribose 5-phosphate  (cytoplasm)
   Genes: Y1I_RS0118780
   MetaNetX MNXR95480

7. Adenylosuccinate Synthase, EC 6.3.4.4
   L-aspartate + GTP + IMP → N6-(1,2-Dicarboxyethyl)-AMP + GDP + 2 H+ + phosphate  (cytoplasm)
   Genes: 1176125.3.2290.peg
   Rhea 15756; KEGG R01135; MetaNetX MNXR95495

8. 3, 5-Bisphosphate Nucleotidase, EC 3.1.3.7, 3.1.3.97
   H2O + adenosine 3,5-bismonophosphate(4-) → AMP + phosphate  (cytoplasm)
   Rhea 10043; KEGG R00188; MetaNetX MNXR96321

9. Cytidylate Kinase (CMP), EC 2.7.4.14, 2.7.4.25
   ATP + CMP ⇌ ADP + CDP  (cytoplasm)
   Genes: Y1I_RS0118810
   Rhea 11603; KEGG R00512; MetaNetX MNXR97047

10. adenylate kinase (CTP)
   AMP + CTP ⇌ ADP + CDP  (cytoplasm)
   Genes: 1176125.3.1753_17.peg

11. Nucleoside-Diphosphate Kinase (ATP:CDP), EC 2.7.4.6
   ATP + CDP ⇌ ADP + CTP  (cytoplasm)
   Genes: Y1I_RS0104730
   Rhea 25240; KEGG R00570; MetaNetX MNXR101936

12. Ribonucleoside-Diphosphate Reductase (CDP), EC 1.17.4.1
   CDP + Reduced thioredoxin → dCDP + H2O + Oxidized thioredoxin  (cytoplasm)
   Genes: Y1I_RS0107275 and Y1I_RS0122825 and Y1I_RS0122830
   KEGG R02024; MetaNetX MNXR104064

13. adenylate kinase (dCTP)
   AMP + dCTP ⇌ ADP + dCDP  (cytoplasm)
   Genes: 1176125.3.1753_17.peg

14. Cytidylate Kinase (dCMP), EC 2.7.4.13, 2.7.4.14, 2.7.4.25
   ATP + dCMP ⇌ ADP + dCDP  (cytoplasm)
   Genes: Y1I_RS0118810
   Rhea 25097; KEGG R01665; MetaNetX MNXR97053

15. Nucleoside-Diphosphate Kinase (ATP:dCDP), EC 2.7.4.6
   ATP + dCDP ⇌ ADP + dCTP  (cytoplasm)
   Genes: Y1I_RS0104730
   Rhea 27681; KEGG R02326; MetaNetX MNXR101939

16. Deoxyadenosine Deaminase, EC 3.5.4.4
   2-deoxyadenosine + H2O + H+ → Deoxyinosine + Ammonium  (cytoplasm)
   Genes: Y1I_RS0108155
   Rhea 28193; KEGG R02556; MetaNetX MNXR97076

17. Deoxyguanylate Kinase (dGMP:ATP), EC 2.7.4.12, 2.7.4.13, 2.7.4.8
   ATP + dGMP ⇌ ADP + dGDP  (cytoplasm)
   Genes: Y1I_RS0117175
   Rhea 12700; KEGG R02090; MetaNetX MNXR97320

18. adenylate kinase (dGTP)
   AMP + dGTP ⇌ ADP + dGDP  (cytoplasm)
   Genes: 1176125.3.1753_17.peg

19. Nucleoside-Diphosphate Kinase (ATP:dGDP), EC 2.7.4.6
   ATP + dGDP ⇌ ADP + dGTP  (cytoplasm)
   Genes: Y1I_RS0104730
   Rhea 27693; KEGG R01857; MetaNetX MNXR96118

20. Deoxyuridine Phosphorylase, EC 2.4.2.1, 2.4.2.2, 2.4.2.3, 2.4.2.4
   Deoxyuridine + phosphate ⇌ 2-Deoxy-D-ribose 1-phosphate + uracil  (cytoplasm)
   Genes: Y1I_RS0108105
   Rhea 22827; KEGG R02484; MetaNetX MNXR97818

21. Guanosine ribohydrolase, EC 3.2.2.1
   Guanosine + H2O → Guanine + D-ribose  (cytoplasm)
   Genes: Y1I_RS0108375
   MetaNetX MNXR69180

22. IMP Dehydrogenase, EC 1.1.1.205
   H2O + IMP + NAD+ → H+ + NADH + Xanthosine 5-phosphate  (cytoplasm)
   Genes: 1176125.3.1686_19.peg
   Rhea 11711; KEGG R01130; MetaNetX MNXR100830

23. GMP Synthase, EC 6.3.5.2
   ATP + L-glutamine + H2O + Xanthosine 5-phosphate → AMP + L-glutamate + GMP + 2 H+ + Diphosphate  (cytoplasm)
   Genes: 1176125.3.1688_17.peg or 1176125.3.1689_17.peg or 1176125.3.3786_17.peg
   Rhea 11683; KEGG R01231; MetaNetX MNXR100384

24. Guanylate Kinase (GMP:ATP), EC 2.7.4.8
   ATP + GMP ⇌ ADP + GDP  (cytoplasm)
   Genes: Y1I_RS0117175
   Rhea 20783; KEGG R00332; MetaNetX MNXR100144

25. guanylate kinase (GMPdATP), EC 2.7.4.8
   dATP + GMP ⇌ dADP + GDP  (cytoplasm)
   Genes: Y1I_RS0117175
   MetaNetX MNXR69139

26. adenylate kinase (dATP)
   AMP + dATP ⇌ ADP + dADP  (cytoplasm)
   Genes: 1176125.3.1753_17.peg

27. Nucleoside-Diphosphate Kinase (ATP:dADP), EC 2.7.4.6
   ATP + dADP ⇌ ADP + dATP  (cytoplasm)
   Genes: Y1I_RS0104730
   Rhea 27677; KEGG R01137; MetaNetX MNXR101940

28. ATP:AMP Phosphotransferase Ec:2.7.4.11
   ATP + dAMP(2-) ⇌ ADP + dADP  (cytoplasm)
   Genes: Y1I_RS0108740
   MetaNetX MNXR68634

29. Inosine hydrolase, EC 3.2.2.8
   H2O + Inosine → Hypoxanthine + D-ribose  (cytoplasm)
   Genes: Y1I_RS0108375
   MetaNetX MNXR69281

30. hypoxanthine dehydrogenase, EC 1.17.1.4
   H2O + Hypoxanthine + NAD+ → H+ + NADH + Xanthine  (cytoplasm)
   Genes: Y1I_RS0116660 or Y1I_RS0116655 or Y1I_RS0116660
   Rhea 24673; KEGG R01768; MetaNetX MNXR100747

31. Purine-Nucleoside Phosphorylase (Xanthosine), EC 2.4.2.-, 2.4.2.1
   phosphate + xanthosine ⇌ alpha-D-Ribose 1-phosphate + Xanthine  (cytoplasm)
   Genes: Y1I_RS0108105
   Rhea 27641; KEGG R02297; MetaNetX MNXR103349

32. Purine-Nucleoside Phosphorylase (Adenosine), EC 2.4.2.1
   Adenosine + phosphate ⇌ Adenine + alpha-D-Ribose 1-phosphate  (cytoplasm)
   Genes: Y1I_RS0108105
   Rhea 27645; KEGG R01561; MetaNetX MNXR103343

33. Nucleoside-Diphosphate Kinase (ATP:GDP), EC 2.7.4.6
   ATP + GDP ⇌ ADP + GTP  (cytoplasm)
   Genes: Y1I_RS0104730
   Rhea 27689; KEGG R00330; MetaNetX MNXR96119

34. Nucleoside-Diphosphate Kinase (ATP:UDP), EC 2.7.4.6
   ATP + UDP ⇌ ADP + UTP  (cytoplasm)
   Genes: 1176125.3.947_16.peg
   Rhea 25101; KEGG R00156; MetaNetX MNXR101935

35. CTP Synthase (NH3), EC 6.3.4.2
   ATP + Ammonium + UTP → ADP + CTP + 2 H+ + phosphate  (cytoplasm)
   Genes: Y1I_RS0118775
   Rhea 16600; KEGG R00571; MetaNetX MNXR96944

36. Uridine triphosphate:AMP phosphotransferase, EC 2.7.4.10
   AMP + UTP ⇌ ADP + UDP  (cytoplasm)
   Genes: 1176125.3.1753_17.peg
   MetaNetX MNXR73615

37. Ribonucleoside-Diphosphate Reductase (ADP), EC 1.17.4.1
   ADP + Reduced thioredoxin → dADP + H2O + Oxidized thioredoxin  (cytoplasm)
   Genes: Y1I_RS0122830 and Y1I_RS0122825 and Y1I_RS0107275
   KEGG R02017; MetaNetX MNXR104060

38. Ribonucleoside-Diphosphate Reductase (GDP), EC 1.17.4.1
   GDP + Reduced thioredoxin → dGDP + H2O + Oxidized thioredoxin  (cytoplasm)
   Genes: Y1I_RS0107275 and Y1I_RS0122825 and Y1I_RS0122830
   KEGG R02019; MetaNetX MNXR104062

39. Ribonucleoside-Diphosphate Reductase (UDP), EC 1.17.4.1
   Reduced thioredoxin + UDP → dUDP + H2O + Oxidized thioredoxin  (cytoplasm)
   Genes: Y1I_RS0122830 and Y1I_RS0122825 and Y1I_RS0107275
   KEGG R02018; MetaNetX MNXR104066

40. adenylate kinase (dUTP)
   AMP + dUTP ⇌ ADP + dUDP  (cytoplasm)
   Genes: 1176125.3.1753_17.peg

41. Nucleoside-Diphosphate Kinase (ATP:dUDP), EC 2.7.4.6
   ATP + dUDP ⇌ ADP + dUTP  (cytoplasm)
   Genes: Y1I_RS0104730
   Rhea 28585; KEGG R02331; MetaNetX MNXR101938

42. Sulfate Adenylyltransferase, EC 2.7.7.4
   ATP + H+ + sulfate → 5-adenylyl sulfate(2-) + Diphosphate  (cytoplasm)
   Genes: 1176125.3.2043_9.peg or 1176125.3.2044_10.peg or 1176125.3.2221_10.peg or 1176125.3.2222_9.peg or 1176125.3.889_10.peg or 1176125.3.890_9.peg
   KEGG R00529; MetaNetX MNXR104240

43. Adenylyl-Sulfate Kinase, EC 2.7.1.25
   5-adenylyl sulfate(2-) + ATP → ADP + H+ + Phosphoadenosine phosphosulfate  (cytoplasm)
   Genes: 1176125.3.2043_9.peg or 1176125.3.2222_9.peg
   Rhea 24155; KEGG R00509; MetaNetX MNXR95159

44. Thymidylate Synthase, EC 2.1.1.45
   dUMP + 5,10-Methylenetetrahydrofolate → 7,8-Dihydrofolate + dTMP  (cytoplasm)
   Genes: 1176125.3.1132_20.peg
   KEGG R02101; MetaNetX MNXR104889

45. DTMP Kinase, EC 2.7.4.12, 2.7.4.13, 2.7.4.9
   ATP + dTMP → ADP + dTDP  (cytoplasm)
   Genes: Y1I_RS0107775
   Rhea 13520; KEGG R02094; MetaNetX MNXR97804

46. adenylate kinase (dTTP)
   AMP + dTTP ⇌ ADP + dTDP  (cytoplasm)
   Genes: 1176125.3.1753_17.peg

47. Nucleoside-Diphosphate Kinase (ATP:dTDP), EC 2.7.4.6
   ATP + dTDP ⇌ ADP + dTTP  (cytoplasm)
   Genes: Y1I_RS0104730
   Rhea 27685; KEGG R02093; MetaNetX MNXR101937

48. uridylate kinase (UMP), EC 2.7.4.22
   ATP + UMP → ADP + UDP  (cytoplasm)
   Genes: 1176125.3.1235_15.peg

49. Xanthosine hydrolase, EC 3.2.2.8
   H2O + xanthosine → D-ribose + Xanthine  (cytoplasm)
   Genes: Y1I_RS0108375
   MetaNetX MNXR70077

50. ITPcytidine 5-phosphotransferase, EC 2.7.4.14
   Cytidine + ITP(3-) → CMP + H+ + IDP(3-)  (cytoplasm)
   Genes: Y1I_RS0118810
   MetaNetX MNXR73711

51. Nucleoside-Diphosphate Kinase (ATP:IDP), EC 2.7.4.6
   ATP + IDP(3-) ⇌ ADP + ITP(3-)  (cytoplasm)
   Genes: Y1I_RS0104730
   Rhea 30350; KEGG R00722; MetaNetX MNXR101941

Genes: 1176125.3.1753_17.peg, Y1I_RS0108740, Y1I_RS0109730, Y1I_RS0112515, Y1I_RS0120435, Y1I_RS0100875, Y1I_RS0103365, Y1I_RS0118780, 1176125.3.2043_9.peg, 1176125.3.2222_9.peg, 1176125.3.2290.peg, Y1I_RS0118775, Y1I_RS0118810, Y1I_RS0108155, Y1I_RS0117175, Y1I_RS0107775, Y1I_RS0108105, 1176125.3.1688_17.peg, 1176125.3.1689_17.peg, 1176125.3.3786_17.peg, Y1I_RS0108375, Y1I_RS0116660, Y1I_RS0116655, 1176125.3.1686_19.peg, Y1I_RS0104730, 1176125.3.947_16.peg, Y1I_RS0122830, Y1I_RS0122825, Y1I_RS0107275, 1176125.3.2044_10.peg, 1176125.3.2221_10.peg, 1176125.3.889_10.peg, 1176125.3.890_9.peg, 1176125.3.1132_20.peg, 1176125.3.1235_15.peg

Subsystem: Nucleotide interconversion